Lactobacillus pentosus strain FL0421 (Tjmoutinho/Lactobacillus): Ubiquinone and other terpenoid-quinone biosynthesis
Organism: Lactiplantibacillus pentosus
7 reactions and 8 genes.
The model file names no subsystems; reactions are grouped by the subsystem or pathway that their identifiers have in BiGG, VMH, KEGG or MetaCyc, so a group may be only a fragment of its pathway.

- 2-Oxoglutarate + L-Tyrosine <=> L-Glutamate + p-hydroxyphenylpyruvate in the cytosol. L-Tyrosine:2-oxoglutarate aminotransferase (EC 2.6.1.1, 2.6.1.5, 2.6.1.57), encoded by (1589_._8_._peg_._1501 or 1589_._8_._peg_._2035 or 1589_._8_._peg_._2762 or 1589_._8_._peg_._3184 or 1589_._8_._peg_._3186 or 1589_._8_._peg_._3527 or 1589_._8_._peg_._916) or 1589_._8_._peg_._2647.
- S-Adenosyl-L-methionine + 2-Octaprenyl-6-methoxy-1,4-benzoquinone => S-Adenosyl-homocysteine + H+ + 2-Octaprenyl-3-methyl-6-methoxy-1,4-benzoquinone in the cytosol. rxn03397_c (EC 2.1.1.201), no gene assigned.
- NADPH + O2 + H+ + 2-Octaprenyl-3-methyl-6-methoxy-1,4-benzoquinone => H2O + NADP + 2-Octaprenyl-3-methyl-5-hydroxy-6-methoxy-1,4-benzoquinone in the cytosol. 2-Octaprenyl-3-methyl-6-methoxy-1,4-benzoquinone ,NADPH2:oxygen oxidoreductase (EC 1.14.13.-), no gene assigned.
- S-Adenosyl-L-methionine + 2-Octaprenyl-3-methyl-5-hydroxy-6-methoxy-1,4-benzoquinone => S-Adenosyl-homocysteine + H+ + Ubiquinone-8 in the cytosol. 3-demethylubiquinone-9 3-o-methyltransferase (EC 2.1.1.64), no gene assigned.
- 4-Hydroxybenzoate + Farnesylfarnesylgeraniol => PPi + H+ + 3-Octaprenyl-4-hydroxybenzoate in the cytosol. all-trans-octaprenyl-diphosphate:4-hydroxybenzoate 3-octaprenyltransferase (EC 2.5.1.-, 2.5.1.39), no gene assigned.
- H+ + 3-Octaprenyl-4-hydroxybenzoate => CO2 + 2-Octaprenylphenol in the cytosol. 3-octaprenyl-4-hydroxybenzoate carboxy-lyase (EC 4.1.1.-), no gene assigned.
- S-Adenosyl-L-methionine + 2-Octaprenyl-6-hydroxyphenol => S-Adenosyl-homocysteine + H+ + 2-Octaprenyl-6-methoxyphenol in the cytosol. S-adenosyl-L-methionine:3-(all-trans-octaprenyl)benzene-1,2-diol 2-O-methyltransferase (EC 2.1.1.222), no gene assigned.

Genes: 1589_._8_._peg_._1501, 1589_._8_._peg_._2035, 1589_._8_._peg_._2762, 1589_._8_._peg_._3184, 1589_._8_._peg_._3186, 1589_._8_._peg_._3527, 1589_._8_._peg_._916, 1589_._8_._peg_._2647